P. pastoris model iMT1026 v3 (bcoltman/Kphaffii_NearZero): Transport, Vacuolar
Organism: Komagataella phaffii GS115
32 reactions and 11 genes.

1. L-glutamate transport out via proton symport, vacuolar (GLUt7)
   H+ [vacuole] + L-Glutamate [vacuole] → H+ [cytosol] + L-Glutamate [cytosol]
   Genes: PAS_chr2-2_0160

2. Taurcholate via ABC system (vacuolar) (TCHOLAabcv)
   H2O [vacuole] + ATP [vacuole] + taurocholic acid [cytosol] → Phosphate [vacuole] + H+ [vacuole] + ADP [vacuole] + taurocholic acid [vacuole]
   Genes: PAS_chr1-1_0220

3. Dihydroxyacetone transport via facilitated diffusion (DHAtv)
   Dihydroxyacetone [vacuole] ⇌ Dihydroxyacetone [cytosol]

4. GDP-GTP transport into vacuole (GTPGDPtv)
   GDP [cytosol] + GTP [vacuole] ⇌ GTP [cytosol] + GDP [vacuole]

5. Mannose transport (MANtv)
   D-Mannose [vacuole] ⇌ D-Mannose [cytosol]

6. GTP transport into vacuole via diffusion (GTPtv)
   GTP [cytosol] ⇌ GTP [vacuole]

7. Dihydroxyacetone phosphotransferase (DHAPtv)
   Dihydroxyacetone phosphate [cytosol] → Dihydroxyacetone phosphate [vacuole]

8. Inorganic phosphate exchange, diffusion (PItv)
   H+ [cytosol] + Phosphate [cytosol] ⇌ Phosphate [vacuole] + H+ [vacuole]
   Genes: PAS_chr3_0495

9. phosphatidylserine vacuolar transport, yeast-specific (PStv_PP)
   phosphatidylserine, yeast-specific [cytosol] ⇌ phosphatidylserine, yeast-specific [vacuole]

10. phosphatidylethanolamine vacuolar transport, yeast-specific (PEtv_PP)
   phosphatidylethanolamine, yeast-specific [cytosol] ⇌ phosphatidylethanolamine, yeast-specific [vacuole]

11. CO2 vacuolar transport (CO2tv)
   CO2 [cytosol] ⇌ CO2 [vacuole]

12. glucose transport, vacuolar (GLCtv)
   D-Glucose [cytosol] ⇌ D-Glucose [vacuole]

13. H2O transport, vacuolar (H2Otv)
   H2O [cytosol] ⇌ H2O [vacuole]

14. trehalose vacuolar transport via proton symport (TREt2v)
   H+ [cytosol] + Trehalose [cytosol] ⇌ Trehalose [vacuole] + H+ [vacuole]

15. L-histidine transport in via proton antiport (vacuolar) (HISt6)
   L-Histidine [cytosol] + H+ [vacuole] → H+ [cytosol] + L-Histidine [vacuole]
   Genes: PAS_chr3_0519 or PAS_chr1-3_0206 or PAS_chr3_1201

16. L-cystine transport via proton symport (vacuolar) (LCYSTintv)
   H+ [vacuole] + L-Cystine [vacuole] → H+ [cytosol] + L-Cystine [cytosol]
   Genes: PAS_chr3_0821 or PAS_chr3_0226

17. L-lysine transport in via proton antiport (vacuolar) (LYSt6)
   L-Lysine [cytosol] + H+ [vacuole] → H+ [cytosol] + L-Lysine [vacuole]
   Genes: PAS_chr3_0519 or PAS_chr1-3_0206 or PAS_chr3_1201

18. Glycogen vacuolar 'transport' via autophagy (GLCNtv)
   Glycogen [cytosol] → Glycogen [vacuole]

19. L-arginine transport in via proton antiport (vacuolar) (ARGt6)
   L-Arginine [cytosol] + H+ [vacuole] → H+ [cytosol] + L-Arginine [vacuole]
   Genes: PAS_chr3_0519

20. L-aspartate transport out via proton symport, vacuolar (ASPt7)
   H+ [vacuole] + L-Aspartate [vacuole] → H+ [cytosol] + L-Aspartate [cytosol]
   Genes: PAS_chr2-2_0160

21. Reduced glutathione via ABC system (vacuolar) (GTHRDabcv)
   H2O [vacuole] + Reduced glutathione [cytosol] + ATP [vacuole] → Phosphate [vacuole] + H+ [vacuole] + ADP [vacuole] + Reduced glutathione [vacuole]
   Genes: PAS_chr1-4_0619

22. ATPase, vacuolar (ATPS_v), EC 3.6.1.15, 3.6.1.3, 3.6.1.5
   H2O [cytosol] + ATP [cytosol] → Phosphate [cytosol] + ADP [cytosol] + H+ [vacuole]

23. L-asparagine transport in via proton antiport (vacuolar) (ASNt6)
   L-Asparagine [cytosol] + H+ [vacuole] → H+ [cytosol] + L-Asparagine [vacuole]
   Genes: PAS_chr3_0226

24. L-asparagine transport out via proton symport, vacuolar (ASNt7)
   H+ [vacuole] + L-Asparagine [vacuole] → H+ [cytosol] + L-Asparagine [cytosol]
   Genes: PAS_chr3_0295 or PAS_chr2-2_0343 or PAS_chr3_0226

25. L-glutamine transport in via proton antiport (vacuolar) (GLNt6)
   L-Glutamine [cytosol] + H+ [vacuole] → H+ [cytosol] + L-Glutamine [vacuole]
   Genes: PAS_chr3_0226

26. L-glutamine transport out via proton symport, vacuolar (GLNt7)
   H+ [vacuole] + L-Glutamine [vacuole] → H+ [cytosol] + L-Glutamine [cytosol]
   Genes: PAS_chr3_0295 or PAS_chr2-2_0343 or PAS_chr3_0226 or PAS_chr2-2_0160

27. L-isoleucine transport in via proton antiport (vacuolar) (ILEt6)
   H+ [vacuole] + L-Isoleucine [cytosol] → H+ [cytosol] + L-Isoleucine [vacuole]
   Genes: PAS_chr3_0226

28. L-isoleucine transport out via proton symport, vacuolar (ILEt7)
   H+ [vacuole] + L-Isoleucine [vacuole] → H+ [cytosol] + L-Isoleucine [cytosol]
   Genes: PAS_chr3_0295 or PAS_chr2-2_0343 or PAS_chr3_0226

29. L-leucine transport in via proton antiport (vacuolar) (LEUt6)
   L-Leucine [cytosol] + H+ [vacuole] → H+ [cytosol] + L-Leucine [vacuole]
   Genes: PAS_chr3_0226

30. L-leucine transport out via proton symport, vacuolar (LEUt7)
   H+ [vacuole] + L-Leucine [vacuole] → H+ [cytosol] + L-Leucine [cytosol]
   Genes: PAS_chr3_0295 or PAS_chr2-2_0343

31. L-tyrosine transport in via proton antiport (vacuolar) (TYRt6)
   L-Tyrosine [cytosol] + H+ [vacuole] → H+ [cytosol] + L-Tyrosine [vacuole]
   Genes: PAS_chr3_0519 or PAS_chr3_0226 or PAS_chr3_1201

32. L-tyrosine transport out via proton symport, vacuolar (TYRt7)
   H+ [vacuole] + L-Tyrosine [vacuole] → H+ [cytosol] + L-Tyrosine [cytosol]
   Genes: PAS_chr3_0295 or PAS_chr2-2_0343